LPL_AU2 (Devlin-Moyer/macaw): map00270
Organism: Lactiplantibacillus plantarum WCFS1
30 reactions and 45 genes.

1. L-aspartate oxidase, EC 1.4.3.16, 1.4.3.2
   L-Aspartate + H2O + O2 → Ammonium + Oxaloacetate + Hydrogen peroxide  (cytosol)
   Genes: (lp_0952) or (lp_0055) or (lp_3125) or (lp_1113) or (lp_2733) or (lp_2732) or (lp_3244) or (lp_0244) or (lp_3491) or (lp_0127) or (lp_1425) or (lp_1424)

2. Aspartate transaminase, EC 2.6.1.1
   2-Oxoglutarate + L-Aspartate ⇌ L-Glutamate + Oxaloacetate  (cytosol)
   Genes: (lp_1280) or (lp_0874) or (lp_2684) or (lp_1739) or (lp_0339) or (lp_2057)

3. Methionine transaminase, EC 2.6.1.5, 2.6.1.57
   4-Methylthio-2-oxobutanoate + L-Glutamate ⇌ H+ + L-Methionine + 2-Oxoglutarate  (cytosol)
   Genes: lp_1280

4. Isoleucine transaminase, EC 2.6.1.42
   2-Oxoglutarate + L-Isoleucine ⇌ L-Glutamate + (S)-3-Methyl-2-oxopentanoate  (cytosol)
   Genes: lp_2390

5. Methionine g lyase, EC 4.4.1.11
   H2O + L-Methionine → Ammonium + Methanethiol CH4S + 2-Oxobutanoate  (cytosol)
   Genes: lp_0255

6. Methionine adenosyltransferase, EC 2.5.1.6
   ATP C10H12N5O13P3 + H2O + L-Methionine → S-Adenosyl-L-methionine + Diphosphate + Phosphate  (cytosol)
   Genes: lp_1301

7. Homocysteine S-methyltransferase, EC 2.1.1, 2.1.1.10
   S-Adenosyl-L-methionine + L-Homocysteine → S-Adenosyl-L-homocysteine + H+ + L-Methionine  (cytosol)
   Genes: (lp_1298) or (lp_2202) or (lp_1374)

8. S-adenosylhomocysteine nucleosidase, EC 3.2.2.9
   S-Adenosyl-L-homocysteine + H2O → Adenine + S-Ribosyl-L-homocysteine  (cytosol)
   Genes: lp_2181

9. S-ribosylhomocysteine cleavage enzyme, EC 4.4.1.21
   S-Ribosyl-L-homocysteine → 4,5-dihydroxy-2,3-pentanedione + L-Homocysteine  (cytosol)
   Genes: lp_0774

10. O-succinylhomoserine lyase (H2S), EC 2.5.1.-, 2.5.1.48
   Hydrogen sulfide + O-Succinyl-L-homoserine ⇌ H+ + L-Homocysteine + Succinate  (cytosol)
   Genes: lp_2536

11. O acetylhomoserine  thiol  lyase, EC 2.5.1.49
   Hydrogen sulfide + O Acetyl L homoserine C6H11NO4 ⇌ H+ + L-Homocysteine + Acetate  (cytosol)
   Genes: lp_2536

12. Metb1 (rev), EC 2.5.1.48
   L-Cysteine + O Acetyl L homoserine C6H11NO4 ⇌ Acetate + L-Cystathionine + H+  (cytosol)
   Genes: lp_2634

13. Methionine synthase, EC 2.1.1.13
   5-Methyltetrahydrofolate + L-Homocysteine → L-Methionine + 5,6,7,8-Tetrahydrofolate + H+  (cytosol)
   Genes: lp_1375 and lp_1374

14. 5 methyltetrahydropteroyltriglutamate homocysteine S methyltransferase, EC 2.1.1.14
   L-Homocysteine + 5 Methyltetrahydropteroyltri L glutamate C25H36N8O12 → L-Methionine + Tetrahydropteroyltri L glutamate C24H34N8O12  (cytosol)
   Genes: lp_1375

15. Cystathionine beta synthase, EC 4.2.1.22
   L-Homocysteine + L-Serine → H2O + L-Cystathionine  (cytosol)
   Genes: lp_0256

16. Malate dehydrogenase, EC 1.1.1.299, 1.1.1.37
   L-Malate + Nicotinamide adenine dinucleotide ⇌ Oxaloacetate + H+ + Nicotinamide adenine dinucleotide - reduced  (cytosol)
   Genes: lp_3150

17. Methylthioadenosine nucleosidase, EC 3.2.2.16, 3.2.2.9
   5-Methylthioadenosine + H2O → 5-Methylthio-D-ribose + Adenine  (cytosol)
   Genes: lp_2181

18. Serine O-acetyltransferase, EC 2.3.1.30
   L-Serine + Acetyl-CoA ⇌ Coenzyme A + O-Acetyl-L-serine  (cytosol)
   Genes: lp_0254

19. O-acetyl-L-serine sulfhydrylase, EC 2.5.1.47
   O-Acetyl-L-serine + Thiosulfate → Acetate + S-Sulfo-L-cysteine  (cytosol)
   Genes: lp_2634

20. Cysteine synthase, EC 2.5.1.47, 2.5.1.65
   Hydrogen sulfide + O-Acetyl-L-serine → H+ + L-Cysteine + Acetate  (cytosol)
   Genes: lp_0256

21. Cysteine Desulfhydrase, EC 4.4.1.1, 4.4.1.28, 4.4.1.8
   L-Cysteine + H2O → Hydrogen sulfide + Ammonium + Pyruvate  (cytosol)
   Genes: lp_0255

22. L-lactate dehydrogenase, EC 1.1.1.27
   Nicotinamide adenine dinucleotide + L-Lactate ⇌ H+ + Nicotinamide adenine dinucleotide - reduced + Pyruvate  (cytosol)
   Genes: (lp_0537) or (lp_1101) or (lp_3586)

23. O-succinylhomoserine lyase (L-cysteine), EC 2.5.1.48
   L-Cysteine + O-Succinyl-L-homoserine → L-Cystathionine + H+ + Succinate  (cytosol)
   Genes: lp_2634

24. L-methionine-S-oxide reductase, EC 1.8.4.13, 1.8.4.14
   Reduced thioredoxin + L-Methionine Sulfoxide → H2O + Oxidized thioredoxin + L-Methionine  (cytosol)
   Genes: (lp_1339) or (lp_1979) or (lp_1835)

25. Aspartate kinase, EC 2.7.2.4
   L-Aspartate + ATP C10H12N5O13P3 ⇌ ADP C10H12N5O10P2 + 4-Phospho-L-aspartate  (cytosol)
   Genes: (lp_2308) or (lp_0979)

26. Aspartate-semialdehyde dehydrogenase, EC 1.2.1.11
   L-Aspartate 4-semialdehyde + Phosphate + Nicotinamide adenine dinucleotide phosphate ⇌ 4-Phospho-L-aspartate + Nicotinamide adenine dinucleotide phosphate - reduced + H+  (cytosol)
   Genes: (lp_2570) or (lp_1346)

27. Homoserine O-succinyltransferase, EC 2.3.1.46
   L-Homoserine + Succinyl-CoA → Coenzyme A + O-Succinyl-L-homoserine  (cytosol)
   Genes: lp_2537

28. Homoserine O trans acetylase, EC 2.3.1.31
   Acetyl-CoA + L-Homoserine ⇌ Coenzyme A + O Acetyl L homoserine C6H11NO4  (cytosol)
   Genes: (lp_2536) or (lp_2537)

29. Homoserine dehydrogenase (NADPH), EC 1.1.1.3
   L-Homoserine + Nicotinamide adenine dinucleotide phosphate ⇌ L-Aspartate 4-semialdehyde + H+ + Nicotinamide adenine dinucleotide phosphate - reduced  (cytosol)
   Genes: (lp_0571) or (lp_2535)

30. Homoserine dehydrogenase  NADH   irreversible, EC 1.1.1.3
   L-Aspartate 4-semialdehyde + Nicotinamide adenine dinucleotide - reduced + H+ ⇌ L-Homoserine + Nicotinamide adenine dinucleotide  (cytosol)
   Genes: (lp_0571) or (lp_2535)